1410621.0 (lanl/friendlyNets): Citrate cycle (TCA cycle)
Organism: Lachnospiraceae bacterium AD3010
6 reactions and 6 genes.
The model file names no subsystems; reactions are grouped by the subsystem or pathway that their identifiers have in BiGG, VMH, KEGG or MetaCyc, so a group may be only a fragment of its pathway.

1. (S)-malate hydro-lyase (fumarate-forming), EC 4.2.1.2
   L-Malate <=> H2O + Fumarate  (cytosol)
   Genes: MCX4268203.1 or MCX4268194.1

2. Isocitrate:NADP+ oxidoreductase (decarboxylating), EC 1.1.1.42
   Isocitrate + NADP <=> NADPH + H+ + Oxalosuccinate  (cytosol)
   Genes: MCX4269461.1

3. oxalosuccinate carboxy-lyase (2-oxoglutarate-forming), EC 1.1.1.42, 4.1.1.-
   Oxalosuccinate + H+ => 2-Oxoglutarate + CO2  (cytosol)
   Genes: MCX4269461.1

4. isocitrate hydro-lyase (cis-aconitate-forming), EC 4.2.1.3
   Isocitrate <=> cis-Aconitate + H2O  (cytosol)
   Genes: MCX4268449.1

5. citrate hydro-lyase (cis-aconitate-forming), EC 4.2.1.3, 4.2.1.4
   Citrate <=> H2O + cis-Aconitate  (cytosol)
   Genes: MCX4268449.1

6. acetyl-CoA:oxaloacetate C-acetyltransferase (thioester-hydrolysing), EC 2.3.3.1, 2.3.3.16, 2.3.3.3
   H2O + Acetyl-CoA + Oxaloacetate => CoA + H+ + Citrate  (cytosol)
   Genes: MCX4269459.1 or MCX4267162.1

Genes: MCX4269461.1, MCX4268203.1, MCX4268194.1, MCX4268449.1, MCX4269459.1, MCX4267162.1